One subsystem of 1196190.3 (emmamglass/PATHGENN), a genome-scale metabolic model of Listeria monocytogenes serotype 1/2a str. 10-1047: 5 reactions and 7 genes.
The model file names no subsystems; reactions are grouped by the subsystem or pathway that their identifiers have in BiGG, VMH, KEGG or MetaCyc, so a group may be only a fragment of its pathway.
Gene identifiers with a prefix, such as lmn:LM5578_0480, appear to be sequence matches in KEGG and can belong to other species.

reaction | equation | compartment | EC | gene rule | PMID
L-Aspartate 1-Carboxy-Lyase (Beta-Alanine-Forming) | L-Aspartate + H+ -> beta-Alanine + CO2 | cytosol | 4.1.1.11, 4.1.1.15 | lmn:LM5578_0480 or lmn:LM5578_2562 or lmo:lmo1900 or lmn:LM5578_2629 | -
Pantoate:Beta-Alanine Ligase (Amp-Forming) | ATP + beta-Alanine + Pantoate -> PPi + AMP + 2 H+ + PAN | cytosol | 6.3.2.1 | lmo:lmo1901 | -
3-Hydroxypropionyl-CoA hydro-lyase | 3-Hydroxypropanoyl-CoA <-> Acrylyl-CoA + H2O | cytosol | 4.2.1.116, 4.2.1.17 | dex:HWD60_13890 | -
3-Oxopropanoate:NAD+ oxidoreductase (decarboxylating, | NAD + CoA + 3-Oxopropanoate <-> NADH + CO2 + Acetyl-CoA | cytosol | 1.2.1.18, 1.2.1.27 | lmn:LM5578_0417 | -
3-Oxopropanoate:NADP+ oxidoreductase (decarboxylating, | NADP + CoA + 3-Oxopropanoate <-> NADPH + CO2 + Acetyl-CoA | cytosol | 1.2.1.18 | lmn:LM5578_0417 | -

Genes: lmn:LM5578_0480, lmn:LM5578_2562, lmo:lmo1900, lmn:LM5578_2629, dex:HWD60_13890, lmn:LM5578_0417, lmo:lmo1901

Subsystem: beta-Alanine metabolism